Reactions with no subsystem in Nitrosococcus oceani (strain ATCC 19707 / NCIMB 11848) (part 4 of 5)
Subsystem of Path2Models BMID000000140901, a genome-scale metabolic model of Nitrosococcus oceani (strain ATCC 19707 / NCIMB 11848). It holds 749 reactions and 546 genes.

448. MNXR20434_i, EC 2.7.7.42
   ATP + a glutamine synthase <-> diphosphate(3-) + adenylyl-glutamine synthase  (intracellular)
   Genes: MetaCyc_GCI3_366_MONOMER or MetaCyc_GCI3_136_MONOMER

449. geranylgeranyl-diphosphate:geranylgeranyl-diphosphate geranylgeranyltransferase, EC 2.5.1.-, 2.5.1.99
   2 Geranylgeranyl diphosphate <-> 2 diphosphate(3-) + all-trans-phytoene  (intracellular)
   Genes: MetaCyc_GCI3_1057_MONOMER

450. MNXR62927_i, EC 2.5.1.32
   2 trans,trans,cis-Geranylgeranyl diphosphate <-> 2 diphosphate(3-) + 15-cis-phytoene  (intracellular)
   Genes: MetaCyc_GCI3_1057_MONOMER

451. MNXR63196_i, EC 6.3.4.19
   2 H(+) + diphosphate(3-) + AMP + a [tRNAIle2]-2-lysidine34 <-> a [tRNAIle2]-cytidine34 + ATP + L-lysinium(1+)  (intracellular)
   Genes: MetaCyc_GCI3_856_MONOMER

452. Deoxynucleoside triphosphate:DNA deoxynucleotidyltransferase, EC 2.7.7.31, 2.7.7.49, 2.7.7.7
   2'-deoxyribonucleoside triphosphate + DNA <-> diphosphate(3-) + DNA  (intracellular)
   Genes: MetaCyc_GCI3_2_MONOMER or MetaCyc_GCI3_561_MONOMER or MetaCyc_GCI3_643_MONOMER or MetaCyc_GCI3_853_MONOMER or MetaCyc_GCI3_1682_MONOMER or MetaCyc_GCI3_2640_MONOMER or MetaCyc_GCI3_2710_MONOMER or MetaCyc_GCI3_2862_MONOMER

453. MNXR61647_i, EC 3.1.21.7
   H2O + DNA <-> a 5'-phospho terminated DNA + a 3'-hydroxy terminated DNA  (intracellular)
   Genes: MetaCyc_GCI3_221_MONOMER

454. MNXR36846_i, EC 3.1.11.2
   DNA <-> DNA + a nucleoside monophosphate  (intracellular)
   Genes: MetaCyc_GCI3_213_MONOMER

455. 5'-ribonucleotide phosphohydrolase, EC 3.1.3.31, 3.1.3.5
   H2O + a nucleoside monophosphate <-> ribonucleoside + phosphate  (intracellular)
   Genes: MetaCyc_GCI3_1841_MONOMER

456. MNXR61639_i, EC 3.1.13.3
   H2O + oligonucleotide <-> a nucleoside monophosphate  (intracellular)
   Genes: MetaCyc_GCI3_345_MONOMER

457. MNXR37944_i, EC 3.1.13.1
   a tRNA precursor with a 5' extension and a long 3' trailer <-> a tRNA precursor with a 5' extension + a nucleoside monophosphate  (intracellular)
   Genes: MetaCyc_GCI3_2947_MONOMER

458. MNXR24308_i, EC 3.1.26.5
   a tRNA precursor with a 5' extension <-> a single-stranded RNA + an uncharged tRNA  (intracellular)
   Genes: MetaCyc_GCI3_3141_MONOMER

459. MNXR19665_i, EC 3.1.26.5
   a tRNA precursor with a 5' extension and a short 3' extension <-> a single-stranded RNA + a tRNA precursor with a short 3' extension  (intracellular)
   Genes: MetaCyc_GCI3_3141_MONOMER

460. MNXR19663_i, EC 3.1.26.3
   RNase III mRNA processing substrate <-> RNase III processing product mRNA + 2 a single-stranded RNA  (intracellular)
   Genes: MetaCyc_GCI3_2502_MONOMER

461. MNXR38002_i, EC 3.1.13.5
   a tRNA precursor with a short 3' extension <-> an uncharged tRNA + a nucleoside monophosphate  (intracellular)

462. MNXR38000_i, EC 2.7.7.56
   ribonucleoside diphosphate + an uncharged tRNA <-> a tRNA precursor with a short 3' extension + phosphate  (intracellular)
   Genes: MetaCyc_GCI3_2486_MONOMER

463. MNXR37998_i, EC 3.1.13.1
   a tRNA precursor with a 5' extension and a long 3' trailer <-> a tRNA precursor with a 5' extension and a short 3' extension + a nucleoside monophosphate  (intracellular)
   Genes: MetaCyc_GCI3_2947_MONOMER

464. MNXR24313_i, EC 3.1.26.12
   a polycistronic tRNA precursor <-> a tRNA precursor with a 5' extension and a short 3' extension + a polycistronic tRNA precursor  (intracellular)
   Genes: MetaCyc_GCI3_2892_MONOMER

465. MNXR38001_i, EC 3.1.13.5
   a tRNA precursor with a 5' extension and a short 3' extension <-> a tRNA precursor with a 5' extension + a nucleoside monophosphate  (intracellular)

466. MNXR37999_i, EC 2.7.7.56
   ribonucleoside diphosphate + a tRNA precursor with a 5' extension <-> a tRNA precursor with a 5' extension and a short 3' extension + phosphate  (intracellular)
   Genes: MetaCyc_GCI3_2486_MONOMER

467. MNXR38004_i, EC 3.1.13.1
   a nucleoside monophosphate <-> mutated tRNA  (intracellular)
   Genes: MetaCyc_GCI3_2947_MONOMER

468. MNXR36848_i, EC 3.1.13.1
   a nucleoside monophosphate <-> RNase II degradation substrate mRNA  (intracellular)
   Genes: MetaCyc_GCI3_2947_MONOMER

469. MNXR61637_i, EC 3.1.11.6
   H2O + single-stranded DNA <-> a single-stranded oligodeoxyribonucleotide + a nucleoside monophosphate  (intracellular)
   Genes: MetaCyc_GCI3_619_MONOMER or MetaCyc_GCI3_2069_MONOMER

470. MNXR61655_i, EC 3.1.26.4
   H2O + a RNA-DNA hybrid <-> DNA + a nucleoside monophosphate  (intracellular)
   Genes: MetaCyc_GCI3_2863_MONOMER or MetaCyc_GCI3_2055_MONOMER

471. MNXR61646_i, EC 3.1.21.4, 3.1.21.5
   H2O + DNA <-> a double stranded DNA with 5'-terminal phosphate  (intracellular)
   Genes: MetaCyc_GCI3_2979_MONOMER

472. MNXR36856_i, EC 3.1.21.3
   ATP + DNA <-> ADP + a double stranded DNA with 5'-terminal phosphate + phosphate  (intracellular)
   Genes: MetaCyc_GCI3_452_MONOMER or MetaCyc_GCI3_1835_MONOMER or MetaCyc_GCI3_2960_MONOMER

473. MNXR61738_i, EC 3.2.2.21
   DNA + an alkylated nucleobase <-> an alkylated DNA + H2O  (intracellular)
   Genes: MetaCyc_GCI3_80_MONOMER

474. MNXR36914_i, EC 3.2.2.23
   DNA + 2,6-diamino-5-formamido-4-hydroxypyrimidine <-> a DNA containing ring-opened 7-methylguanine + H2O  (intracellular)
   Genes: MetaCyc_GCI3_2695_MONOMER

475. MNXR24306_i, EC 3.1.26.12
   a polycistronic tRNA precursor <-> a polycistronic tRNA precursor + a tRNA precursor with a 5' extension and a long 3' trailer  (intracellular)
   Genes: MetaCyc_GCI3_2892_MONOMER

476. MNXR64146_i, EC 6.2.1.-
   diphosphate(3-) + AMP + a (R)-2-hydroxy straight chain 2,3,4-saturated fatty acyl CoA <-> CoA + ATP + a (R)-2-hydroxy straight chain 2,3,4-saturated fatty acid  (intracellular)

477. MNXR22359_i, EC 6.2.1.-
   diphosphate(3-) + AMP + 3,24-dioxocholest-4-en-26-oyl-CoA <-> CoA + ATP + 3,24-dioxo-cholest-4-en-26-oate  (intracellular)

478. MNXR62686_i, EC 3.1.2.-
   2 H(+) + propanoyl-CoA + 3,24-dioxo-cholest-4-en-26-oate <-> 3-oxo-24-(isopropanoyl)-cholest-4,24-dien-26-oyl-CoA + H2O  (intracellular)

479. MNXR63932_i, EC 2.7.7.41
   H(+) + a 1,2-diacylglycerol-3-phosphate + CTP(3-) <-> diphosphate(3-) + a CDP-2,3,4-saturated-diacylglycerol  (intracellular)
   Genes: MetaCyc_GCI3_820_MONOMER or MetaCyc_GCI3_1755_MONOMER

480. MNXR62071_i, EC 2.7.7.19
   ATP + messenger RNA <-> diphosphate(3-) + messenger RNA  (intracellular)
   Genes: MetaCyc_GCI3_393_MONOMER or MetaCyc_GCI3_892_MONOMER

481. MNXR63935_i, EC 2.5.1.75
   Dimethylallyl diphosphate + polynucleotide <-> diphosphate(3-) + a tRNA containing N6-dimethylallyladenosine  (intracellular)
   Genes: MetaCyc_GCI3_2636_MONOMER

482. MNXR24870_i, EC 2.7.7.59
   diphosphate(3-) + a uridylylated PII protein <-> a PII protein + UTP (3-)  (intracellular)
   Genes: MetaCyc_GCI3_813_MONOMER

483. MNXR14429_i, EC 3.1.3.2, 3.6.1.29, 3.6.1.5
   H(+) + 2 H(+) + UMP(2-) + 2 phosphate <-> UTP (3-) + 2 H2O  (intracellular)

484. RXN66-483
   a 2-methyl branched 2,3,4-saturated fatty acid: + CoA + ATP <-> a 2-methyl branched 2,3,4-saturated fatty acyl-CoA: + diphosphate(3-) + AMP  (intracellular)
   Genes: MetaCyc_GCI3_832_MONOMER or MetaCyc_GCI3_2423_MONOMER

485. MNXR2015_i, EC 6.2.1.3
   diphosphate(3-) + AMP + linoleoyl-CoA(4-) <-> CoA + linoleate + ATP  (intracellular)
   Genes: MetaCyc_GCI3_832_MONOMER or MetaCyc_GCI3_2423_MONOMER

486. MNXR22988_i, EC 6.2.1.3
   diphosphate(3-) + AMP + acyl-CoA <-> CoA + ATP + oleate  (intracellular)
   Genes: MetaCyc_GCI3_832_MONOMER or MetaCyc_GCI3_2423_MONOMER

487. MNXR22237_i, EC 3.1.1.1
   H2O + an all-trans-retinyl ester <-> oleate + all-trans-retinol  (intracellular)
   Genes: MetaCyc_GCI3_1413_MONOMER

488. MNXR2010_i, EC 6.2.1.3
   diphosphate(3-) + AMP + oleoyl-CoA(4-) <-> CoA + ATP + oleate  (intracellular)
   Genes: MetaCyc_GCI3_832_MONOMER or MetaCyc_GCI3_2423_MONOMER

489. MNXR22341_i, EC 6.2.1.3
   diphosphate(3-) + AMP + 3-[(3aS,4S,7aS)-7a-methyl-1,5-dioxo-octahydro-1H-inden-4-yl]propanoyl-CoA <-> CoA + ATP + 9,17-dioxo-1,2,3,4,10,19-hexanorandrostan-5-oate  (intracellular)
   Genes: MetaCyc_GCI3_832_MONOMER or MetaCyc_GCI3_2423_MONOMER

490. MNXR55347_i, EC 6.2.1.3
   diphosphate(3-) + AMP + α-linolenoyl-CoA <-> CoA + ATP + alpha-linolenate  (intracellular)
   Genes: MetaCyc_GCI3_832_MONOMER or MetaCyc_GCI3_2423_MONOMER

491. MNXR62670_i, EC 6.2.1.3
   2 H(+) + 3-oxocholest-4-en-26-oate + CoA + ATP <-> diphosphate(3-) + AMP + 3-oxocholest-4-en-26-oyl-CoA  (intracellular)
   Genes: MetaCyc_GCI3_832_MONOMER or MetaCyc_GCI3_2423_MONOMER

492. MNXR62726_i, EC 6.2.1.3
   diphosphate(3-) + AMP + eicosapentaenoyl-CoA <-> CoA + all-cis-5,8,11,14,17-icosapentaenoate + ATP  (intracellular)
   Genes: MetaCyc_GCI3_832_MONOMER or MetaCyc_GCI3_2423_MONOMER

493. MNXR1994_i, EC 6.2.1.3
   caprate + CoA + ATP <-> diphosphate(3-) + AMP + decanoyl-CoA  (intracellular)

494. MNXR2041_i, EC 6.2.1.2, 6.2.1.3
   diphosphate(3-) + AMP + octanoyl-CoA(4-) <-> CoA + ATP + octanoate  (intracellular)

495. RXN66-480
   phytenate: C20H37O2 + ATP + CoA <-> phytenoyl-CoA: C41H68N7O17P3S + AMP + diphosphate(3-)  (intracellular)
   Genes: MetaCyc_GCI3_832_MONOMER or MetaCyc_GCI3_2423_MONOMER

496. RXN66-484
   pristanate + CoA + ATP <-> pristanoyl-CoA + diphosphate(3-) + AMP  (intracellular)

497. MNXR55353_i, EC 6.2.1.3
   diphosphate(3-) + (Z)-15-tetracosenoyl-CoA + AMP <-> CoA + ATP + nervonate  (intracellular)
   Genes: MetaCyc_GCI3_832_MONOMER or MetaCyc_GCI3_2423_MONOMER

498. MNXR62077_i, EC 6.2.1.17
   diphosphate(3-) + AMP + propanoyl-CoA <-> CoA + ATP + propionate  (intracellular)
   Genes: MetaCyc_GCI3_880_MONOMER

499. MNXR5103_i, EC 2.7.1.89
   H(+) + thiamine(1+) monophosphate(2-) + ADP <-> ATP + thiamine(1+)  (intracellular)

500. MNXR57101_i, EC 2.7.6.2
   H(+) + AMP + Thiamine diphosphate <-> ATP + thiamine(1+)  (intracellular)

501. MNXR5047_i, EC 3.1.3.2
   H2O + thiamine(1+) monophosphate(2-) <-> thiamine(1+) + phosphate  (intracellular)
   Genes: MetaCyc_GCI3_796_MONOMER

502. D-alanine:oxygen oxidoreductase (deaminating), EC 1.4.3.19, 1.4.3.3
   NH4(+) + hydrogen peroxide + pyruvate <-> D-alanine zwitterion + H2O + dioxygen  (intracellular)
   Genes: MetaCyc_GCI3_2308_MONOMER

503. MNXR21182_i
   4 H2O + 2 a peptidoglycan dimer (mycobacteria) <-> H(+) + a peptidoglycan with D,D cross-links (mycobacteria) + 4 D-alanine zwitterion + ω, mono-trans,octa-cis-decaprenyl diphosphate  (intracellular)
   Genes: MetaCyc_GCI3_250_MONOMER

504. MNXR21372_i, EC 2.4.1.-
   H(+) + ω, mono-trans,octa-cis-decaprenyl diphosphate + a peptidoglycan dimer (mycobacteria) <-> 2 N-acetylglucosamine--N-acetylmuramyl-(pentapeptide) pyrophosphoryl-decaprenol  (intracellular)

505. MNXR21181_i
   4 H2O + 2 a peptidoglycan dimer (mycobacteria) <-> H(+) + a peptidoglycan with L,D cross-links (mycobacteria) + 4 D-alanine zwitterion + ω, mono-trans,octa-cis-decaprenyl diphosphate  (intracellular)

506. MNXR62278_i, EC 3.4.16.4
   H(+) + a peptidoglycan with D,D cross-link (S. aureus) + 4 D-alanine zwitterion + Undecaprenyl diphosphate <-> 2 a peptidoglycan dimer (S. aureus) + 3 H2O  (intracellular)
   Genes: MetaCyc_GCI3_2679_MONOMER

507. MNXR62347_i, EC 2.4.1.129
   H(+) + a peptidoglycan dimer (S. aureus) + Undecaprenyl diphosphate <-> 2 undecaprenyldiphospho-N-acetyl-(N-acetylglucosaminyl)muramoyl-L-alanyl-D-isoglutaminyl-(glycyl)5-L-lysyl-D-alanyl-D-alanine  (intracellular)
   Genes: MetaCyc_GCI3_250_MONOMER or MetaCyc_GCI3_2916_MONOMER

508. MNXR19851_i, EC 3.4.16.4
   D-alanine zwitterion + a N-acetylglucosamine--N-acetylmuramyl-(tetrapeptide) pyrophosphoryl-undecaprenol <-> a lipid II + H2O  (intracellular)
   Genes: MetaCyc_GCI3_2679_MONOMER

509. MNXR62358_i, EC 3.4.16.4
   H(+) + a peptidoglycan with D,D cross-link (E. faecium) + 4 D-alanine zwitterion + Undecaprenyl diphosphate <-> 2 a peptidoglycan dimer (E. faeciums) + 3 H2O  (intracellular)
   Genes: MetaCyc_GCI3_2679_MONOMER

510. MNXR62357_i, EC 2.4.1.129
   H(+) + a peptidoglycan dimer (E. faeciums) + Undecaprenyl diphosphate <-> 2 N-acetylmuramoyl-L-alanyl-D-isoglutaminyl-N-(β-D-asparaginyl)-L-lysyl-D-alanyl-D-alanine-diphosphoundecaprenyl-N-acetylglucosamine  (intracellular)
   Genes: MetaCyc_GCI3_250_MONOMER or MetaCyc_GCI3_2916_MONOMER

511. MNXR62348_i, EC 3.4.16.4
   a peptidoglycan dimer (meso-diaminopimelate containing) + 2 H2O <-> a peptidoglycan with D,D cross-links (meso-diaminopimelate containing) + 2 D-alanine zwitterion + Undecaprenyl diphosphate  (intracellular)
   Genes: MetaCyc_GCI3_2679_MONOMER

512. MNXR61525_i, EC 2.4.1.129
   undecaprenyldiphosphonato-N-acetyl-(N-acetylglucosaminyl)muramoyl-L-alanyl-gamma-D-glutamyl-L-lysyl-D-alanyl-D-alanine + peptidoglycan <-> peptidoglycan + Undecaprenyl diphosphate  (intracellular)
   Genes: MetaCyc_GCI3_250_MONOMER or MetaCyc_GCI3_2916_MONOMER

513. MNXR61806_i, EC 3.4.24.32, 3.5.1.28
   H2O + peptidoglycan <-> N-acetylmuramate + a peptide  (intracellular)
   Genes: MetaCyc_GCI3_341_MONOMER

514. MNXR62447_i, EC 3.4.24.84
   a peptide + a protein c-terminal S-farnesyl-L-cysteine <-> a protein S-farnesyl-L-cysteine  (intracellular)
   Genes: MetaCyc_GCI3_346_MONOMER

515. MNXR61801_i, EC 3.4.23.43
   a cleaved type IV prepillin + a peptide <-> a type IV prepillin  (intracellular)
   Genes: MetaCyc_GCI3_314_MONOMER

516. MNXR61739_i, EC 3.4.11.1, 3.4.11.14, 3.4.11.16, 3.4.11.9, 3.4.16.5, 3.4.17.1, 3.4.17.18, 3.4.17.19
   H2O + a peptide <-> an L-amino acid + a peptide  (intracellular)
   Genes: MetaCyc_GCI3_293_MONOMER or MetaCyc_GCI3_2624_MONOMER

517. MNXR36926_i, EC 3.4.13.9
   L-proline + an L-amino acid <-> a dipeptide with proline at carboxy terminal + H2O  (intracellular)
   Genes: MetaCyc_GCI3_2655_MONOMER

518. L-Ornithine:2-oxo-acid aminotransferase, EC 2.6.1.13
   L-ornithinium(1+) + a 2-oxocarboxylate <-> L-glutamic 5-semialdehyde zwitterion + an L-amino acid  (intracellular)
   Genes: MetaCyc_GCI3_1738_MONOMER

519. MNXR61958_i, EC 2.3.2.2
   5-L-glutamyl amino acid + a peptide <-> a (5-L-glutamyl)-L-peptide + an L-amino acid  (intracellular)
   Genes: MetaCyc_GCI3_776_MONOMER

520. MNXR61811_i, EC 3.4.24.64
   a mitochondrial preprotein including a mitochondrial targeting sequence <-> a processed mitochondrial protein + a peptide  (intracellular)
   Genes: MetaCyc_GCI3_1964_MONOMER or MetaCyc_GCI3_1965_MONOMER

521. MNXR61783_i, EC 3.4.21.83, 3.4.24.16, 3.4.24.70
   oligopeptide <-> a peptide  (intracellular)
   Genes: MetaCyc_GCI3_212_MONOMER or MetaCyc_GCI3_850_MONOMER

522. MNXR61742_i, EC 3.4.11.15, 3.4.11.20, 3.4.11.21, 3.4.11.3, 3.4.11.6, 3.4.18.1, 3.4.21.-, 3.4.21.1, 3.4.21.10, 3.4.21.100, 3.4.21.102, 3.4.21.103, 3.4.21.106, 3.4.21.107, 3.4.21.108, 3.4.21.109, 3.4.21.112, 3.4.21.117, 3.4.21.118, 3.4.21.12, 3.4.21.19, 3.4.21.2, 3.4.21.20, 3.4.21.25, 3.4.21.26, 3.4.21.3, 3.4.21.34, 3.4.21.35, 3.4.21.36, 3.4.21.37, 3.4.21.39, 3.4.21.4, 3.4.21.48, 3.4.21.49, 3.4.21.50, 3.4.21.53, 3.4.21.57, 3.4.21.59, 3.4.21.61, 3.4.21.62, 3.4.21.63, 3.4.21.64, 3.4.21.65, 3.4.21.66, 3.4.21.67, 3.4.21.70, 3.4.21.71, 3.4.21.76, 3.4.21.78, 3.4.21.79, 3.4.21.80, 3.4.21.81, 3.4.21.82, 3.4.21.90, 3.4.21.91, 3.4.21.92, 3.4.21.93, 3.4.21.94, 3.4.21.96, 3.4.21.97, 3.4.21.99, 3.4.22.1, 3.4.22.10, 3.4.22.15, 3.4.22.16, 3.4.22.2, 3.4.22.25, 3.4.22.27, 3.4.22.3, 3.4.22.30, 3.4.22.31, 3.4.22.32, 3.4.22.33, 3.4.22.34, 3.4.22.35, 3.4.22.37, 3.4.22.38, 3.4.22.39, 3.4.22.41, 3.4.22.42, 3.4.22.43, 3.4.22.44, 3.4.22.46, 3.4.22.47, 3.4.22.48, 3.4.22.50, 3.4.22.51, 3.4.22.52, 3.4.22.6, 3.4.22.67, 3.4.22.7, 3.4.22.8, 3.4.23.1, 3.4.23.12, 3.4.23.16, 3.4.23.18, 3.4.23.19, 3.4.23.2, 3.4.23.20, 3.4.23.21, 3.4.23.22, 3.4.23.23, 3.4.23.24, 3.4.23.25, 3.4.23.26, 3.4.23.28, 3.4.23.29, 3.4.23.3, 3.4.23.30, 3.4.23.31, 3.4.23.32, 3.4.23.34, 3.4.23.40, 3.4.23.41, 3.4.23.42, 3.4.23.44, 3.4.23.47, 3.4.23.49, 3.4.23.5, 3.4.24.1, 3.4.24.11, 3.4.24.12, 3.4.24.15, 3.4.24.17, 3.4.24.18, 3.4.24.20, 3.4.24.21, 3.4.24.22, 3.4.24.23, 3.4.24.24, 3.4.24.25, 3.4.24.26, 3.4.24.27, 3.4.24.28, 3.4.24.29, 3.4.24.30, 3.4.24.31, 3.4.24.33, 3.4.24.34, 3.4.24.35, 3.4.24.36, 3.4.24.37, 3.4.24.38, 3.4.24.39, 3.4.24.40, 3.4.24.41, 3.4.24.42, 3.4.24.43, 3.4.24.44, 3.4.24.45, 3.4.24.46, 3.4.24.47, 3.4.24.48, 3.4.24.49, 3.4.24.50, 3.4.24.51, 3.4.24.52, 3.4.24.53, 3.4.24.54, 3.4.24.6, 3.4.24.60, 3.4.24.61, 3.4.24.62, 3.4.24.63, 3.4.24.65, 3.4.24.66, 3.4.24.67, 3.4.24.69, 3.4.24.72, 3.4.24.73, 3.4.24.74, 3.4.24.78, 3.4.24.81, 3.4.24.83, 3.4.24.85, 3.4.25.1, 5.3.4.1
   protein polypeptide chain <-> a peptide  (intracellular)
   Genes: MetaCyc_GCI3_1321_MONOMER or MetaCyc_GCI3_850_MONOMER or MetaCyc_GCI3_30_MONOMER or MetaCyc_GCI3_610_MONOMER or MetaCyc_GCI3_2628_MONOMER or MetaCyc_GCI3_2424_MONOMER or MetaCyc_GCI3_2468_MONOMER or MetaCyc_GCI3_1699_MONOMER or MetaCyc_GCI3_1407_MONOMER or MetaCyc_GCI3_1697_MONOMER or MetaCyc_GCI3_794_MONOMER

523. MNXR61856_i, EC 3.4.19.1
   2 H(+) + an N-acylated amino acid + a peptide <-> an N-acylated peptide + H2O  (intracellular)
   Genes: MetaCyc_GCI3_1175_MONOMER

524. MNXR61807_i, EC 3.4.24.-, 3.4.24.55, 3.4.24.76, 3.4.24.77
   H2O + protein polypeptide chain <-> a peptide  (intracellular)
   Genes: MetaCyc_GCI3_850_MONOMER

525. MNXR61809_i, EC 3.4.24.57
   H2O + a O-sialoglycoprotein <-> a peptide  (intracellular)
   Genes: MetaCyc_GCI3_41_MONOMER

526. MNXR61786_i, EC 3.4.21.89
   H2O + a peptide with a leader sequence <-> a leader sequence + a peptide  (intracellular)
   Genes: MetaCyc_GCI3_2504_MONOMER

527. MNXR61744_i, EC 3.4.11.18
   H2O + a protein with N-terminal methionine <-> L-methionine zwitterion + a peptide  (intracellular)
   Genes: MetaCyc_GCI3_814_MONOMER

528. MNXR63596_i, EC 1.8.4.11
   thioredoxin + a protein-L-methionine-(S)-S-oxide <-> thioredoxin disulfide + H2O + L-methionine zwitterion  (intracellular)
   Genes: MetaCyc_GCI3_1000_MONOMER or MetaCyc_GCI3_1807_MONOMER or MetaCyc_GCI3_2113_MONOMER or MetaCyc_GCI3_2776_MONOMER

529. MNXR64198_i
   thioredoxin <-> thioredoxin disulfide + 2 e(-)  (intracellular)

530. 2'-Deoxyribonucleoside diphosphate:oxidized-thioredoxin 2'-oxidoreductase, EC 1.17.4.1
   thioredoxin + ribonucleoside diphosphate <-> thioredoxin disulfide + H2O + 2'-deoxyribonucleoside diphosphate  (intracellular)
   Genes: MetaCyc_GCI3_2571_MONOMER or MetaCyc_GCI3_2572_MONOMER

531. MNXR61747_i, EC 3.4.11.5
   L-proline + a peptide <-> a L-prolyl peptide + H2O  (intracellular)
   Genes: MetaCyc_GCI3_719_MONOMER

532. MNXR62355_i, EC 2.4.1.129
   H(+) + a peptidoglycan dimer (tetrapeptide) + Undecaprenyl diphosphate <-> 2 N-acetylmuramoyl-L-alanyl-D-isoglutaminyl-N-(β-D-asparaginyl)-L-lysyl-D-alanine-diphosphoundecaprenyl-N-acetylglucosamine  (intracellular)
   Genes: MetaCyc_GCI3_250_MONOMER or MetaCyc_GCI3_2916_MONOMER

533. MNXR63920_i, EC 2.4.1.129
   H(+) + a peptidoglycan dimer (meso-diaminopimelate containing) + Undecaprenyl diphosphate <-> 2 N-acetylmuramoyl-L-alanyl-D-glutamyl-meso-2,6-diaminopimelyl-D-alanyl-D-alanine-diphosphoundecaprenyl-N-acetylglucosamine  (intracellular)
   Genes: MetaCyc_GCI3_250_MONOMER or MetaCyc_GCI3_2916_MONOMER

534. MNXR22261_i, EC 1.4.3.19
   H(+) + 2-iminoacetate + hydrogen peroxide <-> glycine + dioxygen  (intracellular)
   Genes: MetaCyc_GCI3_2308_MONOMER

535. MNXR36124_i, EC 3.4.11.2
   S-alkyl-L-cysteine + glycine <-> a [Cys-Gly]-S-conjugate + H2O  (intracellular)
   Genes: MetaCyc_GCI3_1334_MONOMER

536. MNXR63160_i, EC 3.4.11.2
   H2O + 4-hydroxy-2-nonenal-[Cys-Gly] conjugate <-> glycine + 4-hydroxy-2-nonenal-[L-Cys] conjugate  (intracellular)

537. MNXR56783_i, EC 1.10.3.3
   2 H2O + 4 Ascorbate radical <-> 4 H(+) + 4 ascorbate + dioxygen  (intracellular)
   Genes: MetaCyc_GCI3_1562_MONOMER

538. MNXR22154_i, EC 1.11.1.11
   H(+) + 2 ascorbate + hydrogen peroxide <-> ascorbate + 2 H2O + L-dehydroascorbate  (intracellular)

539. MNXR57496_i, EC 1.11.1.11
   H(+) + ascorbate + L-dehydroascorbate <-> 2 Ascorbate radical  (intracellular)

540. MNXR56782_i, EC 1.11.1.11
   2 H2O + 2 Ascorbate radical <-> 2 H(+) + 2 ascorbate + hydrogen peroxide  (intracellular)

541. MNXR22392_i
   H(+) + H2O + L-dehydroascorbate <-> dehydroascorbate (bicyclic form)  (intracellular)

542. MNXR22391_i
   H(+) + 2,3-diketogulonate <-> dehydroascorbate (bicyclic form)  (intracellular)

543. MNXR22393_i
   3 H(+) + L-threonate + oxalate(2-) <-> hydrogen peroxide + dehydroascorbate (bicyclic form)  (intracellular)

544. MNXR22397_i
   3 H(+) + cyclic-2,3-O-oxalyl-L-threonate <-> dehydroascorbate (bicyclic form)  (intracellular)

545. L-iditol:NAD+ 2-oxidoreductase, EC 1.1.1.14
   H(+) + NADH(2-) + L-sorbopyranose <-> L-iditol + NAD(+)  (intracellular)
   Genes: MetaCyc_GCI3_599_MONOMER

546. MNXR21300_i, EC 1.6.2.2
   NADH(2-) + 2 a ferrihemoglobin <-> 2 a ferrohemoglobin + NAD(+)  (intracellular)
   Genes: MetaCyc_GCI3_1606_MONOMER

547. MNXR61610_i, EC 2.7.1.69
   sucrose + 3'-phospho-L-histidine <-> a [protein]-L-histidine + sugar phosphate  (intracellular)
   Genes: MetaCyc_GCI3_2843_MONOMER

548. MNXR49244_i, EC 1.1.5.-
   pyruvate + an electron-transfer-related quinol <-> an electron-transfer-related quinone + (R)-lactate  (intracellular)

549. MNXR62024_i, EC 1.3.8.-
   H(+) + isobutyryl-CoA + FAD <-> H(+) + FADH2 + methylacrylyl-CoA  (intracellular)
   Genes: MetaCyc_GCI3_1575_MONOMER

550. MNXR62029_i, EC 4.2.1.17
   H2O + methylacrylyl-CoA <-> 3-hydroxy-2-methylpropanoyl-CoA(4-)  (intracellular)
   Genes: MetaCyc_GCI3_1920_MONOMER

551. 3-Hydroxy-2-methylpropanoyl-CoA hydrolase, EC 3.1.2.4
   H(+) + CoA + 3-hydroxy-2-isobutyrate <-> 3-hydroxy-2-methylpropanoyl-CoA(4-) + H2O  (intracellular)

552. MNXR22593_i, EC 1.3.1.-
   H(+) + crinosterol + NADPH <-> campesterol + NADP(+)  (intracellular)

553. MNXR22797_i, EC 1.3.-.-
   H(+) + NADPH + 24-methyldesmosterol <-> campesterol + NADP(+)  (intracellular)

554. MNXR22589_i, EC 1.3.1.21
   5-dehydroavenasterol + 2 NADPH <-> isofucosterol + 2 NADP(+)  (intracellular)

555. MNXR22590_i
   isofucosterol <-> Δ24-25-sitosterol  (intracellular)

556. MNXR63314_i, EC 1.3.1.21
   2 NADPH + 5-dehydro episterol <-> 24-methylenecholesterol + 2 NADP(+)  (intracellular)

557. MNXR22591_i
   24-methyldesmosterol <-> 24-methylenecholesterol  (intracellular)

558. Hg:NADP+ oxidoreductase, EC 1.16.1.1
   H(+) + mercury(0) + NADP(+) <-> Hg(2+) + NADPH  (intracellular)
   Genes: MetaCyc_GCI3_2806_MONOMER

559. Secondary alcohol:NADP+ oxidoreductase, EC 1.1.1.184
   H(+) + NADPH + ketone <-> a secondary alcohol + NADP(+)  (intracellular)
   Genes: MetaCyc_GCI3_2738_MONOMER

560. RXN-14050
   1-pyrroline-3-hydroxy-5-carboxylate + NADP(+) + 2 H2O <-> NADPH + H(+) + 4-hydroxy-L-glutamate: C5H8NO5  (intracellular)
   Genes: MetaCyc_GCI3_1732_MONOMER

561. NADPH2:quinone oxidoreductase, EC 1.6.5.5
   a quinone + NADPH <-> NADP(+) + semiquinone  (intracellular)
   Genes: MetaCyc_GCI3_2079_MONOMER or MetaCyc_GCI3_2595_MONOMER

562. MNXR3146_i, EC 1.1.1.86
   H(+) + (S)-2-hydroxy-2-ethyl-3-oxobutanoate + NADPH <-> (2R,3R)-2,3-dihydroxy-3-methylpentanoate + NADP(+)  (intracellular)
   Genes: MetaCyc_GCI3_2562_MONOMER

563. primary_alcohol:NADP+ oxidoreductase, EC 1.1.1.2, 1.1.1.71
   H(+) + aldehyde + NADPH <-> NADP(+) + a primary alcohol  (intracellular)
   Genes: MetaCyc_GCI3_439_MONOMER

564. 3'-phosphoadenylyl-sulfate:alcohol sulfotransferase, EC 2.8.2.2
   H(+) + adenosine 3',5'-bisphosphate + alkyl sulfate <-> 3'-phosphoadenosine-5'-phosphosulfate + a primary alcohol  (intracellular)
   Genes: Noc_0082

565. Glycerophosphodiester glycerophosphohydrolase, EC 3.1.4.46
   H2O + glycerol 1-phosphodiester <-> H(+) + sn-glycerol 3-phosphate(2-) + a primary alcohol  (intracellular)
   Genes: MetaCyc_GCI3_1713_MONOMER

566. phosphate-monoester phosphohydrolase, EC 3.1.3.1, 3.1.3.2
   a primary alcohol + phosphate <-> phosphate monoester (0) + H2O  (intracellular)
   Genes: MetaCyc_GCI3_796_MONOMER

567. MNXR63856_i
   sn-glycerol 1-phosphate(2-) + a diacylglycerol prolipoprotein <-> a prolipoprotein + sn-glycerol 3-phosphate(2-)  (intracellular)
   Genes: MetaCyc_GCI3_237_MONOMER

568. MNXR61799_i, EC 3.4.23.36
   a prolipoprotein + H2O <-> a cleaved lipoprotein signal peptide + lipoprotein  (intracellular)
   Genes: MetaCyc_GCI3_2315_MONOMER

569. 3'-Phosphoadenylylsulfate:phenol sulfotransferase, EC 2.8.2.1
   phenol + 3'-phosphoadenosine-5'-phosphosulfate <-> aryl sulfate + adenosine 3',5'-bisphosphate  (intracellular)
   Genes: Noc_0082 or MetaCyc_GCI3_83_MONOMER

570. 3'-phosphoadenylyl-sulfate:choline sulfotransferase, EC 2.8.2.6
   H(+) + choline sulfate + adenosine 3',5'-bisphosphate <-> 3'-phosphoadenosine-5'-phosphosulfate + choline  (intracellular)
   Genes: Noc_0082

571. Choline sulfate sulfohydrolase, EC 3.1.6.6
   H(+) + sulfate + choline <-> choline sulfate + H2O  (intracellular)
   Genes: MetaCyc_GCI3_197_MONOMER

572. 3'-Phosphoadenylyl-sulfate:benzenamine N-sulfotransferase, EC 2.8.2.3
   H(+) + adenosine 3',5'-bisphosphate + benzenamine sulfate(1-) <-> 3'-phosphoadenosine-5'-phosphosulfate + aniline  (intracellular)
   Genes: Noc_0082

573. MNXR21033_i, EC 2.8.2.1
   H(+) + 5-hydroxytryptophol sulfate + adenosine 3',5'-bisphosphate <-> 3'-phosphoadenosine-5'-phosphosulfate + 5-hydroxytryptophol  (intracellular)
   Genes: MetaCyc_GCI3_83_MONOMER

574. MNXR5132_i, EC 2.8.2.1
   H(+) + adenosine 3',5'-bisphosphate + triiodothyronine sulfate <-> 3,3',5-triiodo-L-thyronine + 3'-phosphoadenosine-5'-phosphosulfate  (intracellular)
   Genes: MetaCyc_GCI3_83_MONOMER

575. MNXR62276_i, EC 2.8.2.1
   H(+) + N-acetyl-serotonin sulfate + adenosine 3',5'-bisphosphate <-> 3'-phosphoadenosine-5'-phosphosulfate + N-acetylserotonin  (intracellular)
   Genes: MetaCyc_GCI3_83_MONOMER

576. MNXR21030_i, EC 2.8.2.1
   H(+) + serotonin O-sulfate + adenosine 3',5'-bisphosphate <-> serotonin + 3'-phosphoadenosine-5'-phosphosulfate  (intracellular)
   Genes: MetaCyc_GCI3_83_MONOMER

577. MNXR1767_i, EC 2.8.2.1
   H(+) + dopamine 3-O-sulfate + adenosine 3',5'-bisphosphate <-> dopamine + 3'-phosphoadenosine-5'-phosphosulfate  (intracellular)
   Genes: MetaCyc_GCI3_83_MONOMER

578. MNXR20941_i, EC 2.8.2.1
   H(+) + adenosine 3',5'-bisphosphate + thyroxine sulfate(1-) <-> 3'-phosphoadenosine-5'-phosphosulfate + thyroxine  (intracellular)
   Genes: MetaCyc_GCI3_83_MONOMER

579. MNXR62275_i, EC 2.8.2.1
   H(+) + 6-sulfatoxymelatonin + adenosine 3',5'-bisphosphate <-> 3'-phosphoadenosine-5'-phosphosulfate + 6-hydroxymelatonin  (intracellular)
   Genes: MetaCyc_GCI3_83_MONOMER

580. RXN-14023
   glycolaldehyde + H(+) + NADPH <-> ethylene glycol + NADP(+)  (intracellular)
   Genes: MetaCyc_GCI3_439_MONOMER

581. O3-Acetyl-L-serine acetate-lyase (adding hydrogen sulfide), EC 2.5.1.47
   2 H(+) + acetate + L-selenocysteine zwitterion <-> H(+) + O-acetyl-L-serine zwitterion + hydrogen selenide  (intracellular)
   Genes: MetaCyc_GCI3_804_MONOMER or MetaCyc_GCI3_2651_MONOMER

582. 4-cresol:acceptor oxidoreductase (methyl-hydroxylating), EC 1.17.99.1
   H2O + 4-methylphenol + an oxidized electron acceptor <-> 2 H(+) + AH2 + 4-hydroxybenzaldehyde  (intracellular)
   Genes: MetaCyc_GCI3_2449_MONOMER

583. MNXR36198_i, EC 2.7.8.13
   UDP-N-acetylmuramoyl-L-alanyl-gamma-D-glutamyl-L-lysyl-D-alanyl-D-alanine(3-) + ditrans,octacis-undecaprenyl phosphate <-> undecaprenyldiphosphonato-N-acetylmuramoyl-L-alanyl-D-gamma-glutamyl-L-lysyl-D-alanyl-D-alanine + UMP(2-)  (intracellular)
   Genes: MetaCyc_GCI3_2520_MONOMER or MetaCyc_GCI3_2913_MONOMER

584. MNXR61617_i, EC 2.7.8.6
   UMP(2-) + α-D-galactosyl-diphosphoundecaprenol <-> ditrans,octacis-undecaprenyl phosphate + UDP-alpha-D-galactose  (intracellular)
   Genes: MetaCyc_GCI3_1528_MONOMER or MetaCyc_GCI3_2031_MONOMER

585. MNXR62026_i, EC 2.1.2.9
   (6S)-5,6,7,8-tetrahydrofolate + N-formylmethionyl-tRNA(fMet) <-> 10-formyltetrahydrofolate(2-) + L-methionyl-tRNA(fMet)  (intracellular)
   Genes: MetaCyc_GCI3_3067_MONOMER

586. MNXR20332_i, EC 5.3.3.8
   a cis-3-enoyl-CoA <-> a trans-2-enoyl-CoA  (intracellular)
   Genes: MetaCyc_GCI3_1762_MONOMER

587. MNXR9881_i, EC 3.6.1.5
   2 H2O + CTP(3-) <-> H(+) + 2 H(+) + CMP + 2 phosphate  (intracellular)

588. MNXR63113_i, EC 2.3.1.16
   CoA + 3-oxodecanoyl-CoA <-> acetyl-CoA(4-) + octanoyl-CoA(4-)  (intracellular)

589. MNXR21332_i, EC 2.3.1.16
   CoA + 4-hydroxybenzoyl-acetyl-CoA <-> acetyl-CoA(4-) + 4-hydroxybenzoyl-CoA(4-)  (intracellular)
   Genes: MetaCyc_GCI3_1763_MONOMER

590. MNXR63950_i, EC 2.3.1.16, 2.3.1.n11
   CoA + 3-oxo-5,6-dehydrosuberyl-CoA <-> acetyl-CoA(4-) + 2,3-dehydroadipyl-CoA  (intracellular)
   Genes: MetaCyc_GCI3_834_MONOMER

591. MNXR63951_i, EC 4.2.1.17
   H2O + 2,3-dehydroadipyl-CoA <-> 3-hydroxyadipyl-CoA  (intracellular)
   Genes: MetaCyc_GCI3_1920_MONOMER

592. MNXR63213_i, EC 2.3.1.174
   CoA + 3-oxoadipyl-CoA(5-) <-> acetyl-CoA(4-) + succinyl-CoA  (intracellular)
   Genes: MetaCyc_GCI3_1763_MONOMER

593. MNXR62033_i, EC 5.4.99.2
   (R)-methylmalonyl-CoA <-> succinyl-CoA  (intracellular)
   Genes: MetaCyc_GCI3_1924_MONOMER